glycogen degradation I in an organism or community that the file does not name
Subsystem of filtered-Reactions.tbl (DriesClose/Validation-PaRMMoSaHN), a genome-scale metabolic model of an organism or community that the file does not name. It holds 19 reactions and 4 genes.

- H2O + Sucrose → D-Glucose + D-Fructose in the cytosol. sucrose glucohydrolase (EC 3.2.1.20), encoded by KDHFCO_09670.
- D-Glucose + ATP → H+ + ADP + D-glucose-6-phosphate in the cytosol. ATP:D-glucose 6-phosphotransferase (EC 2.7.1.1, 2.7.1.2), encoded by KDHFCO_11945.
- Maltose + Amylotriose ⇌ D-Glucose + Maltotetraose in the cytosol. Amylomaltase (maltotriose) (EC 2.4.1.25, 2.4.1.3), encoded by KDHFCO_03925.
- Maltose + Maltotetraose ⇌ D-Glucose + Maltopentaose in the cytosol. Amylomaltase (maltotetraose) (EC 2.4.1.25, 2.4.1.3), encoded by KDHFCO_03925.
- Maltose + Maltopentaose ⇌ D-Glucose + Maltohexaose in the cytosol. Amylomaltase (maltopentaose) (EC 2.4.1.25, 2.4.1.3), encoded by KDHFCO_03925.
- Maltose + Maltohexaose ⇌ D-Glucose + Maltoheptaose in the cytosol. Amylomaltase (maltohexaose) (EC 2.4.1.25, 2.4.1.3), encoded by KDHFCO_03925.
- H2O + Amylotriose → Maltose + D-Glucose in the cytosol. Maltodextrin glucosidase (maltotriose) (EC 3.2.1.20), encoded by KDHFCO_09670.
- H2O + Maltose → 2 D-Glucose in the cytosol. maltose glucohydrolase (EC 3.2.1.20), encoded by KDHFCO_09670.
- Phosphate + Starch → Glucose-1-phosphate + Amylose in the cytosol. 1,4-alpha-D-Glucan:orthophosphate alpha-D-glucosyltransferase (EC 2.4.1.1), encoded by KDHFCO_09675.
- Phosphate + branching glycogen ⇌ Glucose-1-phosphate + glycogen(n-1)branch in the cytosol. glycogen phosphorylase (EC 2.4.1.1), encoded by KDHFCO_09675.
- 5 H2O + Dextrin → 6 D-Glucose in the cytosol. Maltodextrin glucosidase (dextrin) (EC 3.2.1.20), encoded by KDHFCO_09670.
- H2O + alpha-Maltose → 2 ALPHA-D-GLUCOSE in the cytosol. maltose glucohydrolase (EC 3.2.1.20), encoded by KDHFCO_09670.
- ATP + ALPHA-D-GLUCOSE → H+ + ADP + 6-O-phosphonato-alpha-D-glucopyranose in the cytosol. ATP:alpha-D-glucose 6-phosphotransferase (EC 2.7.1.1, 2.7.1.2), encoded by KDHFCO_11945.
- H2O + beta-Maltose → 2 ALPHA-D-GLUCOSE in the cytosol. maltose glucohydrolase (EC 3.2.1.20), encoded by KDHFCO_09670.
- H2O + Sucrose → beta-D-Glucose + D-Fructose in the cytosol. sucrose glucohydrolase (EC 3.2.1.20), encoded by KDHFCO_09670.
- beta-D-Glucose + ATP → H+ + ADP + beta-D-Glucose 6-phosphate in the cytosol. ATP:beta-D-glucose 6-phosphotransferase (EC 2.7.1.1, 2.7.1.2), encoded by KDHFCO_11945.
- H2O + Sucrose → D-Fructose + ALPHA-D-GLUCOSE in the cytosol. sucrose glucohydrolase (EC 3.2.1.20), encoded by KDHFCO_09670.
- Phosphate + Dextrin → Glucose-1-phosphate + Amylose in the cytosol. R06185 (EC 2.4.1.1), encoded by KDHFCO_09675.
- 3 H2O + Maltodextrin → 4 D-Glucose in the cytosol. maltodextrin glucosidase (EC 3.2.1.20), encoded by KDHFCO_09670.

Genes: KDHFCO_09670, KDHFCO_11945, KDHFCO_09675, KDHFCO_03925